Path2Models BMID000000141916: Xylene degradation
Organism: Neisseria meningitidis serogroup A / serotype 4A (strain Z2491)
4 reactions and 2 genes.
The model assigns no subsystems; reactions are grouped by the KEGG pathway of their KEGG reaction, so a group may be only a fragment of its pathway. Arrows are two-way because the pipeline did not curate directions.

reaction | equation | compartment | EC | gene rule | PMID
2-Hydroxy-5-methyl-cis,cis-muconate 2-Oxo-5-methyl-cis-muconate isomerase | 2-Hydroxy-5-methyl-cis,cis-muconate <=> 5-methyl-2-oxo-3-hexene-1,6-dioate | intracellular | 5.3.2.- | NMA1685 | -
acetaldehyde:NAD+ oxidoreductase (CoA-acetylating) | H(+) + NADH(2-) + acetyl-CoA(4-) <=> CoA + acetaldehyde + NAD(+) | intracellular | 1.2.1.10 | MetaCyc_GI3Q_1424_MONOMER | -
R05297 | 2-Hydroxy-cis-hex-2,4-dienoate + H2O <=> 4-hydroxy-2-oxohexanoate | intracellular | 4.2.1.132, 4.2.1.80 | - | -
R05298 | pyruvate + propanal <=> 4-hydroxy-2-oxohexanoate | intracellular | 4.1.3.-, 4.1.3.39 | - | -

Genes: NMA1685, MetaCyc_GI3Q_1424_MONOMER